Lactobacillus delbrueckii subsp. lactis DSM 20072 (Tjmoutinho/Lactobacillus): genome-scale metabolic model of Lactobacillus delbrueckii subsp. lactis DSM 20072
File 888027.6.xml in the GitHub repository Tjmoutinho/Lactobacillus.

The model has 995 reactions, 1075 metabolites and 472 genes. Metabolites by compartment: cytosol 982, extracellular 93.
The model file names no subsystems; reactions are grouped by the subsystem or pathway that their identifiers have in BiGG, VMH, KEGG or MetaCyc, so a group may be only a fragment of its pathway.

Subsystems (reactions, genes):
- Reactions with no subsystem: 268, 181
- Transport: 94, 73
- Exchange and demand reactions: 94, 0
- Purine metabolism: 48, 34
- Pyrimidine metabolism: 40, 39
- Glycolysis / Gluconeogenesis: 20, 26
- Fatty acid biosynthesis: 18, 4
- Glycine, serine and threonine metabolism: 17, 17
- Porphyrin and chlorophyll metabolism: 16, 2
- Arginine and proline metabolism: 15, 10
- Cysteine and methionine metabolism: 14, 12
- Galactose metabolism: 13, 16
- Folate biosynthesis: 12, 7
- Amino sugar and nucleotide sugar metabolism: 12, 11
- Pentose phosphate pathway: 12, 12
- Pantothenate and CoA biosynthesis: 10, 5
- Alanine, aspartate and glutamate metabolism: 10, 9
- Nicotinate and nicotinamide metabolism: 10, 8
- One carbon pool by folate: 10, 6
- Starch and sucrose metabolism: 9, 9
- Glycerophospholipid metabolism: 9, 9
- Terpenoid backbone biosynthesis: 9, 8
- Riboflavin metabolism: 8, 5
- Pyruvate metabolism: 8, 12
- Peptidoglycan biosynthesis: 7, 5
- Lysine biosynthesis: 7, 4
- Vitamin B6 metabolism: 7, 5
- Fructose and mannose metabolism: 7, 8
- Pentose and glucuronate interconversions: 7, 7
- Naphthalene degradation: 7, 4
- Streptomycin biosynthesis: 6, 7
- Propanoate metabolism: 6, 6
- Primary bile acid biosynthesis: 6, 3
- Fatty acid elongation: 6, 1
- Anthocyanin biosynthesis: 6, 1
- Histidine metabolism: 6, 7
- Ubiquinone and other terpenoid-quinone biosynthesis: 6, 0
- Tryptophan metabolism: 5, 2
- Glyoxylate and dicarboxylate metabolism: 5, 4
- Atrazine degradation: 4, 3
- Retinol metabolism: 4, 4
- Valine, leucine and isoleucine degradation: 4, 2
- Thiamine metabolism: 4, 4
- Tyrosine metabolism: 4, 6
- Sphingolipid metabolism: 3, 2
- Phenylalanine, tyrosine and tryptophan biosynthesis: 3, 5
- Geraniol degradation: 3, 1
- Chloroalkane and chloroalkene degradation: 3, 4
- Drug metabolism - cytochrome P450: 3, 3
- Glutathione metabolism: 3, 3
- Citrate cycle (TCA cycle): 3, 2
- Benzoate degradation: 3, 2
- D-Glutamine and D-glutamate metabolism: 3, 3
- Limonene and pinene degradation: 2, 1
- Methane metabolism: 2, 5
- beta-Alanine metabolism: 2, 2
- Ascorbate and aldarate metabolism: 2, 2
- Taurine and hypotaurine metabolism: 2, 2
- Phenylalanine metabolism: 2, 3
- Fatty Acid Degradation: 2, 4
- Steroid biosynthesis: 2, 1
- Carbon fixation in photosynthetic organisms: 2, 2
- Ether lipid metabolism: 2, 1
- superpathway of chorismate metabolism: 2, 1
- Polycyclic aromatic hydrocarbon degradation: 2, 1
- Lysine degradation: 2, 1
- D-Alanine metabolism: 2, 2
- Carotenoid biosynthesis: 2, 3
- Glycerolipid metabolism: 2, 5
- Glycosphingolipid biosynthesis - ganglio series: 2, 2
- Zeatin biosynthesis: 2, 1
- Drug metabolism - other enzymes: 2, 2
- glycine betaine biosynthesis IV (from glycine): 2, 0
- S-adenosyl-L-methionine cycle I: 1, 1
- homospermidine biosynthesis: 1, 1
- (aminomethyl)phosphonate degradation: 1, 1
- Tropane, piperidine and pyridine alkaloid biosynthesis: 1, 1
- Phosphonate and phosphinate metabolism: 1, 1
- pyruvate fermentation to opines: 1, 1
- poly(ribitol phosphate) wall teichoic acid biosynthesis I (B. subtilis): 1, 1
- fructan biosynthesis: 1, 1
- glycerol degradation I: 1, 2
- citrate lyase activation: 1, 1
- Inositol phosphate metabolism: 1, 1
- Clavulanic acid biosynthesis: 1, 1
- Synthesis and degradation of ketone bodies: 1, 1
- succinoglycan biosynthesis: 1, 2
- Flavone and flavonol biosynthesis: 1, 1
- Butanoate metabolism: 1, 1
- rubber biosynthesis: 1, 1
- Nitrogen metabolism: 1, 1
- sophoraflavanone G biosynthesis: 1, 1
- heterolactic fermentation: 1, 1
- ATP biosynthesis: 1, 5
- Lipopolysaccharide biosynthesis: 1, 1
- superpathway of methylglyoxal degradation: 1, 4
- dibenzothiophene desulfurization: 1, 1
- lactose degradation II: 1, 1
- Cyanoamino acid metabolism: 1, 1
- Metabolism of xenobiotics by cytochrome P450: 1, 3
- L-methionine salvage from L-homocysteine: 1, 1
- vicianin bioactivation: 1, 1
- L-lysine biosynthesis V: 1, 1
- C5-Branched dibasic acid metabolism: 1, 1
- sedoheptulose bisphosphate bypass: 1, 4
- pentose phosphate pathway (oxidative branch) I: 1, 1
- 2'-deoxymugineic acid phytosiderophore biosynthesis: 1, 1
- superpathway of pentose and pentitol degradation: 1, 2
- enterobacterial common antigen biosynthesis: 1, 0
- L-leucine degradation I: 1, 0
- L-isoleucine degradation I: 1, 0

Biomass reaction GramPositiveBiomass auto biomass: 41.2914 ATP + 0.00793966 NAD + 0.00793966 NADP + 0.00793966 CoA + 0.00793966 FAD + 0.00793966 Pyridoxal phosphate + 0.00793966 S-Adenosyl-L-methionine + 0.261005 L-Glutamate + 0.00793966 Heme + 0.00793966 Mn2+ + 0.409331 Glycine + 0.00793966 Zn2+ + 0.267561 L-Alanine + 0.0424026 GTP + 0.323695 L-Lysine + 0.148326 L-Aspartate + 0.00793966 GSH + 0.00793966 Sulfate + 0.193398 L-Arginine + 0.0261242 CTP + 0.261005 L-Glutamine + 0.216753 L-Serine + 0.00793966 TPP + 0.00793966 Cu2+ + 0.113498 L-Methionine + 0.0282247 UTP + 0.00793966 Ca2+ + 0.0544956 L-Tryptophan + 0.176189 L-Phenylalanine + 41.257 H+ + 0.11104 L-Tyrosine + 0.056954 L-Cysteine + 0.00793966 Tetrahydrofolate + 0.00793966 Cl- + 0.34746 L-Leucine + 0.0134743 dATP + 0.00793966 Putrescine + 0.0819482 L-Histidine + 0.161028 L-Proline + 0.148326 L-Asparagine + 0.00793966 Co2+ + 0.307716 L-Valine + 0.186842 L-Threonine + 0.00793966 Calomide + 0.00793966 10-Formyltetrahydrofolate + 0.00793966 K+ + 0.00793966 Riboflavin + 0.0133991 dGTP + 0.00793966 Mg + 0.00793966 Spermidine + 0.270429 L-Isoleucine + 0.00793966 5-Methyltetrahydrofolate + 0.0133991 dCTP + 0.0134743 TTP + 0.00793966 Siroheme + 0.00180606 Bactoprenyl diphosphate + 0.00793966 Fe2+ + 0.00793966 fe3 + 0.00180606 tcam + 0.00793966 ACP + 0.00793966 2-Demethylmenaquinone 8 + 0.00793966 Menaquinone 8 + 0.00858713 phosphatidylethanolamine dioctadecanoyl + 0.00858713 Phosphatidylglycerol dioctadecanoyl + 0.00793966 Ubiquinone-8 + 0.00180606 Peptidoglycan polymer (n subunits) + 0.00180606 glycerol teichoic acid (n=45), linked, unsubstituted + 0.00180606 glycerol teichoic acid (n=45), linked, D-ala substituted + 0.00180606 glycerol teichoic acid (n=45), linked, glucose substituted + 0.00858713 Diisoheptadecanoylphosphatidylethanolamine + 0.00858713 Dianteisoheptadecanoylphosphatidylethanolamine + 0.00858713 Diisoheptadecanoylphosphatidylglycerol + 0.00858713 Dianteisoheptadecanoylphosphatidylglycerol + 0.00180606 Stearoyllipoteichoic acid (n=24), linked, unsubstituted + 0.00180606 Isoheptadecanoyllipoteichoic acid (n=24), linked, unsubstituted + 0.00180606 Anteisoheptadecanoyllipoteichoic acid (n=24), linked, unsubstituted + 0.00180606 Stearoyllipoteichoic acid (n=24), linked, glucose substituted + 0.00180606 Isoheptadecanoyllipoteichoic acid (n=24), linked, glucose substituted + 0.00180606 Anteisoheptadecanoyllipoteichoic acid (n=24), linked, glucose substituted + 0.00180606 Stearoyllipoteichoic acid (n=24), linked, N-acetyl-D-glucosamine + 0.00180606 Isoheptadecanoyllipoteichoic acid (n=24), linked, N-acetyl-D-glucosamine + 0.00180606 Anteisoheptadecanoyllipoteichoic acid (n=24), linked, N-acetyl-D-glucosamine + 0.00180606 Stearoyllipoteichoic acid (n=24), linked, D-alanine substituted + 0.00180606 Isoheptadecanoyllipoteichoic acid (n=24), linked, D-alanine substituted + 0.00180606 Anteisoheptadecanoyllipoteichoic acid (n=24), linked, D-alanine substituted + 0.00858713 Stearoylcardiolipin (B. subtilis) + 0.00858713 Isoheptadecanoylcardiolipin (B. subtilis) + 0.00858713 Anteisoheptadecanoylcardiolipin (B. subtilis) + Protein biosynthesis + DNA replication + RNA transcription => 45.354 H2O + 41.257 ADP + 41.2491 Phosphate + 0.184893 PPi + 0.00793966 Dimethylbenzimidazole + 0.00793966 Cobinamide + Biomass + 0.00793966 apo-ACP + 0.00722423 Peptidoglycan polymer (n-1 subunits)